Alcanivorax-pacificus (paromita98/RECONSTRUCTION-OF-GENOME-SCALE-METABOLIC-MODEL): lipid IVA biosynthesis (H. pylori)
Organism: Isoalcanivorax pacificus
6 reactions and 6 genes.

- UDP-N-acetylglucosamine + HMA → UDP-3-O-(beta-hydroxymyristoyl)-N-acetylglucosamine + ACP in the cytosol. (R)-3-Hydroxytetradecanoly-[acyl-carrier-protein]:UDP-N-acetyl-glucosamine 3-O-(3-hydroxytetradecanoyl)transferase (EC 2.3.1.129), encoded by NZ_CP004387_1_2735761_2734994.
- H2O + UDP-3-O-(beta-hydroxymyristoyl)-N-acetylglucosamine ⇌ Acetate + UDP-3-O-(beta-hydroxymyristoyl)-D-glucosamine in the cytosol. UDP-3-O-[(3R)-3-hydroxymyristoyl]-N-acetylglucosamine amidohydrolase (EC 3.5.1.108), encoded by NZ_CP004387_1_1030826_1031731.
- UDP-3-O-(beta-hydroxymyristoyl)-D-glucosamine + HMA → H+ + UDP-2,3-bis(3-hydroxytetradecanoyl)glucosamine + ACP in the cytosol. (3R)-3-hydroxymyristoyl-[acyl-carrier protein]:UDP-3-O-[(3R)-3-hydroxymyristoyl]-alpha-D-glucosamine N-acetyltransferase (EC 2.3.1.191), encoded by NZ_CP004387_1_2737496_2736492.
- H2O + UDP-2,3-bis(3-hydroxytetradecanoyl)glucosamine → 2 H+ + UMP + Lipid X in the cytosol. UDP-2,3-bis[(3R)-3-hydroxymyristoyl]-alpha-D-glucosamine 2,3-bis[(3R)-3-hydroxymyristoyl]-beta-D-glucosaminyl 1-phosphate phosphohydrolase (EC 3.6.1.54), encoded by NZ_CP004387_1_2202507_2203241.
- UDP-2,3-bis(3-hydroxytetradecanoyl)glucosamine + Lipid X ⇌ UDP + Lipid A disaccharide in the cytosol. UDP-2,3-bis(3-hydroxytetradecanoyl)glucosamine:2,3-bis-(3-hydroxytetradecanoyl)-alpha-D-glucosaminyl-1-phosphate 2,3-bis(3-hydroxytetradecanoyl)-glucosaminyltransferase (EC 2.4.1.182), encoded by NZ_CP004387_1_2734985_2733843.
- ATP + Lipid A disaccharide → H+ + ADP + Lipid IV(A) in the cytosol. ATP:2,3,2',3'-tetrakis(3-hydroxytetradecanoyl)-D-glucosaminyl-beta-D-1,6-glucosaminyl-alpha-phosphate 4-O'-phosphotransferase (EC 2.7.1.130), encoded by NZ_CP004387_1_2216830_2216066.

Genes: NZ_CP004387_1_2202507_2203241, NZ_CP004387_1_1030826_1031731, NZ_CP004387_1_2734985_2733843, NZ_CP004387_1_2216830_2216066, NZ_CP004387_1_2737496_2736492, NZ_CP004387_1_2735761_2734994